output_orthofinder_from_IAI1 (PaulineGHG/aucomana): L-lysine biosynthesis II
Organism: an organism or community that the file does not name
6 reactions and 8 genes.

1. aspartate-semialdehyde dehydrogenase, NAD(P)-binding (ASPARTATE-SEMIALDEHYDE-DEHYDROGENASE-RXN)
   NADP+ + L-aspartate 4-semialdehyde + phosphate <=> L-aspartyl-4-phosphate + NADPH + H+  (cytosol)
   Genes: SF3456

2. fused aspartokinase I; homoserine dehydrogenase I (ASPARTATEKIN-RXN)
   L-aspartate + ATP => L-aspartyl-4-phosphate + ADP  (cytosol)
   Genes: (SF0002) or (SF4181) or (SF4018)

3. diaminopimelate epimerase (DIAMINOPIMEPIM-RXN)
   L,L-diaminopimelate <=> meso-diaminopimelate  (cytosol)
   Genes: SF3887

4. diaminopimelate decarboxylase, PLP-binding (DIAMINOPIMDECARB-RXN)
   meso-diaminopimelate + H+ => L-lysine + CO2  (cytosol)
   Genes: SF2848

5. dihydrodipicolinate synthase (DIHYDRODIPICSYN-RXN)
   pyruvate + L-aspartate 4-semialdehyde => (2S,4S)-4-hydroxy-2,3,4,5-tetrahydrodipicolinate + H2O + H+  (cytosol)
   Genes: SF2521

6. dihydrodipicolinate reductase (RXN-14014)
   (2S,4S)-4-hydroxy-2,3,4,5-tetrahydrodipicolinate + NAD(P)H + H+ => (S)-2,3,4,5-tetrahydrodipicolinate + NAD(P)+ + H2O  (cytosol)
   Genes: SF0028